Phosphatidylcholine Biosynthesis PC(18:1(9Z)/18:1(9Z)) (SMP0070164, PW071180)

Organism: Mus musculus
Category: Metabolite Pathway / Metabolic

Reactions:
1. PS(18:1(9Z)/18:1(9Z)) => Carbon dioxide + PE(18:1(9Z)/18:1(9Z)); catalyst: Phosphatidylserine decarboxylase proenzyme, mitochondrial (Pisd)
2. Transport: PE(18:1(9Z)/18:1(9Z)) [Endoplasmic Reticulum Membrane] => PE(18:1(9Z)/18:1(9Z)) [Mitochondrial membrane]
3. Transport: PE(18:1(9Z)/18:1(9Z)) [Mitochondrial Inner Membrane] => PE(18:1(9Z)/18:1(9Z)) [Mitochondrial membrane]
4. PE(18:1(9Z)/18:1(9Z)) + S-Adenosylmethionine => S-Adenosylhomocysteine + PE-NMe(18:1(9Z)/18:1(9Z)); catalyst: Phosphatidylethanolamine N-methyltransferase (Pemt)
5. PE-NMe(18:1(9Z)/18:1(9Z)) + S-Adenosylmethionine => S-Adenosylhomocysteine + PE-NMe2(18:1(9Z)/18:1(9Z)); catalyst: Phosphatidylethanolamine N-methyltransferase (Pemt); EC 2.1.1.71
6. PE-NMe2(18:1(9Z)/18:1(9Z)) + S-Adenosylmethionine => S-Adenosylhomocysteine + PC(18:1(9Z)/18:1(9Z)); catalyst: Phosphatidylethanolamine N-methyltransferase (Pemt); EC 2.1.1.71
7. Transport: PC(18:1(9Z)/18:1(9Z)) [Endoplasmic Reticulum Membrane] => PC(18:1(9Z)/18:1(9Z)) [Mitochondrial membrane]
8. Ethanolamine + Adenosine triphosphate => Adenosine diphosphate + Hydrogen Ion + O-Phosphoethanolamine; catalyst: Choline kinase alpha (Chka); EC 2.7.1.82
9. Cytidine triphosphate + O-Phosphoethanolamine => CDP-Ethanolamine + Pyrophosphate; catalyst: Ethanolamine-phosphate cytidylyltransferase (Pcyt2); EC 2.7.7.14
10. DG(18:1(9Z)/18:1(9Z)/0:0) + CDP-Ethanolamine => Cytidine monophosphate + PE(18:1(9Z)/18:1(9Z)); catalyst: Choline/ethanolaminephosphotransferase 1 (Cept1)
11. Choline + Adenosine triphosphate => Adenosine diphosphate + Phosphorylcholine; catalyst: Choline kinase alpha (Chka)
12. Cytidine triphosphate + Phosphorylcholine => CDP-Choline + Pyrophosphate; catalyst: Choline-phosphate cytidylyltransferase A (Pcyt1a); EC 2.7.7.15
13. DG(18:1(9Z)/18:1(9Z)/0:0) + CDP-Choline => Cytidine monophosphate + Hydrogen Ion + PC(18:1(9Z)/18:1(9Z)); catalyst: Choline/ethanolaminephosphotransferase 1 (Cept1)

Proteins:
Choline-phosphate cytidylyltransferase A (Pcyt1a, P49586); Ethanolamine-phosphate cytidylyltransferase (Pcyt2, Q922E4); Choline kinase alpha (Chka, O54804); Choline/ethanolaminephosphotransferase 1 (Cept1, Q8BGS7); Phosphatidylethanolamine N-methyltransferase (Pemt, Q61907); Phosphatidylserine decarboxylase proenzyme, mitochondrial (Pisd, Q8BSF4)

Metabolites:
Adenosine diphosphate; Adenosine triphosphate; CDP-Choline; CDP-Ethanolamine; Carbon dioxide; Choline; Cytidine monophosphate; Cytidine triphosphate; DG(18:1(9Z)/18:1(9Z)/0:0); Ethanolamine; Hydrogen Ion; O-Phosphoethanolamine; PC(18:1(9Z)/18:1(9Z)); PE(18:1(9Z)/18:1(9Z)); PE-NMe(18:1(9Z)/18:1(9Z)); PE-NMe2(18:1(9Z)/18:1(9Z)); PS(18:1(9Z)/18:1(9Z)); Phosphorylcholine; Pyrophosphate; S-Adenosylhomocysteine; S-Adenosylmethionine

Summary:
Phosphatidylcholines (PC) are a class of phospholipids that incorporate a phosphocholine headgroup into a diacylglycerol backbone. They are the most abundant phospholipid in eukaryotic cell membranes and has both structural and signalling roles. In eukaryotes, there exist two phosphatidylcholine biosynthesis pathways: the Kennedy pathway and the methylation pathway. The Kennedy pathway begins with the direct phosphorylation of free choline into phosphocholine followed by conversion into CDP-choline and subsequently phosphatidylcholine. It is the major synthesis route in animals. The methylation pathway involves the 3 successive methylations of phosphatidylethanolamine to form phosphatidylcholine. The first reaction of the Kennedy pathway involves the cytosol-localized enzyme choline/ethanolamine kinase catalyzing the conversion of choline into phosphocholine. Second, choline-phosphate cytidylyltransferase, localized to the endoplasmic reticulum membrane, catalyzes the conversion of phosphocholine to CDP-choline. Last, choline/ethanolaminephosphotransferase catalyzes phosphatidylcholine biosynthesis from CDP-choline. It requires either magnesium or manganese ions as cofactors. A parallel Kennedy pathway forms phosphatidylethanolamine from ethanolamine - the only difference being a different enzyme, ethanolamine-phosphate cytidylyltransferase, catalyzing the second step. Phosphatidylethanolamine is also synthesized from phosphatidylserine in the mitochondrial membrane by phosphatidylserine decarboxylase. Phosphatidylethanolamine funnels into the methylation pathway in which phosphatidylethanolamine N-methyltransferase (PEMT) then catalyzes three sequential N-methylation steps to convert phosphatidylethanolamine to phosphatidylcholine. PEMT uses S-adenosyl-L-methionine as a methyl donor.

References:
PMID 15489334, PMID 21183079, PMID 19468303, PMID 15161093, PMID 12693553